E. coli iJR904 (bioasp/meneco-pp), a genome-scale metabolic model of an organism or community that the file does not name: subsystems with one or two reactions
The model file names no subsystems; reactions are grouped by the subsystem or pathway that their identifiers have in BiGG, VMH, KEGG or MetaCyc, so a group may be only a fragment of its pathway.

1. Trans-aconitate methyltransferase, EC 2.1.1.144
   acon-T + S-Adenosyl-L-methionine => E-3-carboxy-2-pentenedioate 6-methyl ester + S-Adenosyl-L-homocysteine  (cytosol)
Subsystem: Alternate Carbon

1. AHC
   S-Adenosyl-L-homocysteine + H2O <=> hcys-L + Adenosine  (cytosol)
Subsystem: Methionine and cysteine metabolism

1. ALLTAH
   Allantoate + H2O => Urea CH4N2O + (-)-Ureidoglycolate  (cytosol)
Subsystem: Purine catabolism

1. Allantoinase, EC 3.5.2.5
   Allantoin + H2O => H+ + Allantoate  (cytosol)
2. Ureidoglycolate hydrolase, EC 3.5.1.116, 3.5.3.19
   H2O + 2 H+ + (-)-Ureidoglycolate => CO2 + 2 Ammonium + Glyoxylate  (cytosol)
Subsystem: Nitrogen metabolism

1. Arginine/ornithine antiporter
   arg-L [extraorganism] + Ornithine [cytosol] <=> Ornithine [extraorganism] + arg-L [cytosol]
Subsystem: ARG transport

1. 2-dehydro-3-deoxy-D-gluconate transport via proton symport, reversible
   2-Dehydro-3-deoxy-D-gluconate [extraorganism] + H+ [extraorganism] <=> H+ [cytosol] + 2-Dehydro-3-deoxy-D-gluconate [cytosol]
Subsystem: Secondary transporters

1. Fatty acid oxidation (tetradecanoate)
   ATP C10H12N5O13P3 + 7 CoA + 6 FAD + 6 H2O + 6 NAD+ + Tetradecanoate (n-C14:0) => 6 H+ + 6 FADH2 + Diphosphate + AMP C10H12N5O7P + 7 Acetyl-CoA + 6 NADH  (cytosol)
Subsystem: Fatty Acid Metabolism

1. GHMT2
   ser-L + 5,6,7,8-Tetrahydrofolate => 5,10-Methylenetetrahydrofolate + H2O + Glycine  (cytosol)
2. THRAr
   thr-L <=> Acetaldehyde + Glycine  (cytosol)
Subsystem: Glycine, serine, alanine, and threonine metabolism

1. Hydroxyacylglutathione hydrolase, EC 3.1.2.6
   H2O + (R)-S-Lactoylglutathione => Reduced glutathione + H+ + lac-D  (cytosol)
2. Methylglyoxal synthase, EC 4.2.3.3
   Dihydroxyacetone phosphate => Methylglyoxal + Phosphate  (cytosol)
Subsystem: Methylglyoxal Metabolism

1. HCO3 equilibration reaction, EC 4.2.1.1
   CO2 + H2O <=> H+ + Bicarbonate  (cytosol)
Subsystem: Butanoate metabolism

1. L-lysine transport via ABC system, EC 3.6.3.21
   ATP C10H12N5O13P3 [cytosol] + H2O [cytosol] + lys-L [extraorganism] => ADP C10H12N5O10P2 [cytosol] + H+ [cytosol] + Phosphate [cytosol] + lys-L [cytosol]
2. L-threonine transport via ABC system
   ATP C10H12N5O13P3 [cytosol] + H2O [cytosol] + thr-L [extraorganism] => ADP C10H12N5O10P2 [cytosol] + thr-L [cytosol] + H+ [cytosol] + Phosphate [cytosol]
Subsystem: ATP-driven transport

1. 2C-methyl-D-erythritol 2,4 cyclodiphosphate dehydratase
   2-C-methyl-D-erythritol 2,4-cyclodiphosphate + H+ => H2O + 1-hydroxy-2-methyl-2-(E)-butenyl 4-diphosphate  (cytosol)
Subsystem: Polyprenyl Metabolism

1. MICITD
   Cis-2-Methylaconitate + H2O => Methylisocitrate  (cytosol)
Subsystem: Propanoate metabolism

1. Ornithine transport via ABC system, EC 3.6.3.21
   ATP C10H12N5O13P3 [cytosol] + H2O [cytosol] + Ornithine [extraorganism] => ADP C10H12N5O10P2 [cytosol] + H+ [cytosol] + Phosphate [cytosol] + Ornithine [cytosol]
Subsystem: ORN transport

1. PDX5PO
   O2 + Pyridoxine 5'-phosphate <=> Hydrogen peroxide + Pyridoxal 5'-phosphate  (cytosol)
Subsystem: Vitamin B6 metabolism

1. Peptidoglycan subunit synthesis
   Undecaprenyl-diphospho-N-acetylmuramoyl-(N-acetylglucosamine)-L-ala-D-glu-meso-2,6-diaminopimeloyl-D-ala-D-ala => H+ + Peptidoglycan subunit of Escherichia coli + Undecaprenyl diphosphate  (cytosol)
Subsystem: Peptidoglycan Metabolism

1. L-rhamnose transport via proton symport
   H+ [extraorganism] + L-Rhamnose [extraorganism] => H+ [cytosol] + L-Rhamnose [cytosol]
Subsystem: Fructose and mannose metabolism

1. Superoxide dismutase, EC 1.15.1.1
   2 H+ + 2 Superoxide anion => Hydrogen peroxide + O2  (cytosol)
Subsystem: ROS Detoxification

1. Succinate transport via ABC system
   ATP C10H12N5O13P3 [cytosol] + H2O [cytosol] + Succinate [extraorganism] => ADP C10H12N5O10P2 [cytosol] + Succinate [cytosol] + H+ [cytosol] + Phosphate [cytosol]
Subsystem: SUCC transport

1. TMKr
   ATP C10H12N5O13P3 + Thiamin <=> ADP C10H12N5O10P2 + H+ + Thiamin monophosphate  (cytosol)
Subsystem: Thiamine metabolism